Gut microbiome atlas model msp_0477: Inositol phosphate metabolism
Organism: Firmicutes bacterium CAG:83 (metagenomic species pangenome msp_0477)
4 reactions.
The model file names no subsystems; reactions are grouped by the subsystem or pathway that their identifiers have in BiGG, VMH, KEGG or MetaCyc, so a group may be only a fragment of its pathway.

reaction | equation | compartment | EC | gene rule | PMID
rxn00882: myo-Inositol 4-phosphate phosphahydrolase | H2O + Inositol 4-phosphate => Phosphate + H+ + L-Inositol | cytosol | 3.1.3.25 | - | -
rxn02388: D-myo-Inositol-1,3-bisphosphate 3-phosphohydrolase | H2O + Inositol 1,3-bisphosphate => Phosphate + H+ + Inositol 1-phosphate | cytosol | 3.1.3.64 | - | -
rxn00881: myo-Inositol 1-phosphate phosphahydrolase | H2O + Inositol 1-phosphate => Phosphate + H+ + L-Inositol | cytosol | 3.1.3.25 | - | -
rxn06367: 1-Phosphatidyl-1D-myo-inositol 3-phosphate 3-phosphohydrolase | H2O + 1-Phosphatidyl-1D-myo-inositol 3-phosphate => Phosphate + H+ + 1-Phosphatidyl-myo-inositol | cytosol | 3.1.3.64 | - | -